One subsystem of Serinicoccus-marinus (paromita98/RECONSTRUCTION-OF-GENOME-SCALE-METABOLIC-MODEL), a genome-scale metabolic model of Serinicoccus marinus: 62 reactions and 9 genes.

1. Dodecanoyl-[acyl-carrier protein]:malonyl-CoA C-acyltransferase(decarboxylating, oxoacyl- and enoyl-reducing), EC 2.3.1.86
   H+ + NADH + (2E)-Dodecenoyl-[acp] => NAD + Dodecanoyl-ACP  (cytosol)
   Genes: NZ_CP043808_1_105929_107392 or NZ_CP043808_1_2447651_2446158 or NZ_CP043808_1_2898761_2900296
   KEGG R04724; MetaNetX MNXR109080

2. dodecanoyl-[acyl-carrier-protein]:malonyl-[acyl-carrier-protein] C-acyltransferase (decarboxylating), EC 2.3.1.180
   H+ + Dodecanoyl-ACP + Malonyl-acyl-carrierprotein- => CO2 + 3-oxotetradecanoyl-acp + ACP  (cytosol)
   Genes: NZ_CP043808_1_105929_107392 or NZ_CP043808_1_1947815_1948801 or NZ_CP043808_1_1949276_1950505 or NZ_CP043808_1_2447651_2446158 or NZ_CP043808_1_2898761_2900296
   KEGG R04726; MetaNetX MNXR109082

3. (3R)-3-Hydroxytetradecanoyl-[acyl-carrier-protein]:NADP+ oxidoreductase, EC 2.3.1.86
   NADP + HMA <=> H+ + NADPH + 3-oxotetradecanoyl-acp  (cytosol)
   Genes: NZ_CP043808_1_105929_107392 or NZ_CP043808_1_1749293_1748589 or NZ_CP043808_1_2447651_2446158 or NZ_CP043808_1_2898761_2900296
   KEGG R04566; MetaNetX MNXR94944

4. (3R)-3-Hydroxybutanoyl-[acyl-carrier-protein] hydro-lyase, EC 4.2.1.59, 4.2.1.58, 4.2.1.60, 4.2.1.61
   (R)-3-Hydroxybutanoyl-[acyl-carrier protein] => H2O + But-2-enoyl-[acyl-carrier protein]  (cytosol)
   KEGG R04428; MetaNetX MNXR94886

5. Butyryl-[acyl-carrier protein]:malonyl-CoA C-acyltransferase(decarboxylating, oxoacyl- and enoyl-reducing), EC 2.3.1.86
   H+ + NADH + But-2-enoyl-[acyl-carrier protein] => NAD + Butyryl-ACP  (cytosol)
   Genes: NZ_CP043808_1_105929_107392 or NZ_CP043808_1_2447651_2446158 or NZ_CP043808_1_2898761_2900296
   KEGG R04429; MetaNetX MNXR108883

6. butyryl-[acyl-carrier protein]:malonyl-[acyl-carrier-protein] C-acyltransferase (decarboxylating), EC 2.3.1.180
   H+ + Butyryl-ACP + Malonyl-acyl-carrierprotein- => CO2 + 3-Oxohexanoyl-[acp] + ACP  (cytosol)
   Genes: NZ_CP043808_1_105929_107392 or NZ_CP043808_1_1947815_1948801 or NZ_CP043808_1_1949276_1950505 or NZ_CP043808_1_2447651_2446158 or NZ_CP043808_1_2898761_2900296
   KEGG R04952; MetaNetX MNXR109245

7. (3R)-3-Hydroxyhexanoyl-[acyl-carrier-protein]:NADP+ oxidoreductase, EC 2.3.1.86
   NADP + D-3-Hydroxyhexanoyl-[acp] <=> H+ + NADPH + 3-Oxohexanoyl-[acp]  (cytosol)
   Genes: NZ_CP043808_1_105929_107392 or NZ_CP043808_1_1749293_1748589 or NZ_CP043808_1_2447651_2446158 or NZ_CP043808_1_2898761_2900296
   KEGG R04953; MetaNetX MNXR94952

8. 3-hydroxyacyl-[acyl-carrier-protein] dehydratase (n-C4:0), EC 4.2.1.59, 4.2.1.58, 4.2.1.60, 4.2.1.61
   (R)-3-Hydroxyacyl-[acyl-carrier protein] <=> H2O + But-2-enoyl-[acyl-carrier protein]  (cytosol)

9. (3R)-3-Hydroxybutanoyl-[acyl-carrier-protein] hydro-lyase, EC 2.3.1.86
   D-3-Hydroxyhexanoyl-[acp] <=> H2O + (2E)-Hexenoyl-[acp]  (cytosol)
   Genes: NZ_CP043808_1_105929_107392 or NZ_CP043808_1_2447651_2446158 or NZ_CP043808_1_2898761_2900296
   KEGG R04954; MetaNetX MNXR94887

10. Hexanoyl-[acyl-carrier protein]:malonyl-CoA C-acyltransferase(decarboxylating, oxoacyl- and enoyl-reducing), EC 2.3.1.86
   H+ + NADH + (2E)-Hexenoyl-[acp] => NAD + Hexanoyl-ACP  (cytosol)
   Genes: NZ_CP043808_1_105929_107392 or NZ_CP043808_1_2447651_2446158 or NZ_CP043808_1_2898761_2900296
   KEGG R04955; MetaNetX MNXR109246

11. hexanoyl-[acyl-carrier protein]:malonyl-[acyl-carrier-protein] C-acyltransferase (decarboxylating), EC 2.3.1.180
   H+ + Hexanoyl-ACP + Malonyl-acyl-carrierprotein- => CO2 + 3-oxooctanoyl-acp + ACP  (cytosol)
   Genes: NZ_CP043808_1_105929_107392 or NZ_CP043808_1_1947815_1948801 or NZ_CP043808_1_1949276_1950505 or NZ_CP043808_1_2447651_2446158 or NZ_CP043808_1_2898761_2900296
   KEGG R04957; MetaNetX MNXR109248

12. (3R)-3-Hydroxyoctanoyl-[acyl-carrier-protein]:NADP+ oxidoreductase, EC 2.3.1.86
   NADP + (R)-3-Hydroxyoctanoyl-[acyl-carrier protein] <=> H+ + NADPH + 3-oxooctanoyl-acp  (cytosol)
   Genes: NZ_CP043808_1_105929_107392 or NZ_CP043808_1_1749293_1748589 or NZ_CP043808_1_2447651_2446158 or NZ_CP043808_1_2898761_2900296
   KEGG R04536; MetaNetX MNXR94953

13. (3R)-3-Hydroxypalmitoyl-[acyl-carrier-protein] hydro-lyase, EC 2.3.1.86
   R-3-hydroxypalmitoyl-acyl-carrierprotein- <=> H2O + (2E)-Hexadecenoyl-[acp]  (cytosol)
   Genes: NZ_CP043808_1_105929_107392 or NZ_CP043808_1_2447651_2446158 or NZ_CP043808_1_2898761_2900296
   KEGG R04544; MetaNetX MNXR94881

14. Hexadecanoyl-[acyl-carrier protein]:malonyl-CoA C-acyltransferase(decarboxylating, oxoacyl- and enoyl-reducing), EC 2.3.1.86
   H+ + NADH + (2E)-Hexadecenoyl-[acp] => NAD + hexadecanoyl-acp  (cytosol)
   Genes: NZ_CP043808_1_105929_107392 or NZ_CP043808_1_2447651_2446158 or NZ_CP043808_1_2898761_2900296
   KEGG R04969; MetaNetX MNXR109258

15. trans hexadecenoyl-[acp] reductase, EC 1.3.1.9
   H+ + NADH + (2E)-Hexadecenoyl-[acp] => NAD + Palmitoyl-ACP  (cytosol)

16. 3-oxoacyl-[acyl-carrier-protein] synthase (n-C18:0), EC 2.3.1.179, 2.3.1.41
   H+ + Malonyl-acyl-carrierprotein- + Palmitoyl-ACP => CO2 + ACP + 3-Oxooctadecanoyl-[acyl-carrier protein]  (cytosol)
   Genes: NZ_CP043808_1_1949276_1950505

17. 3-oxoacyl-[acyl-carrier-protein] reductase (n-C18:0), EC 1.1.1.100
   H+ + NADPH + 3-Oxooctadecanoyl-[acyl-carrier protein] <=> NADP + R-3-Hydroxyoctadecanoyl-acyl-carrierprotein-  (cytosol)
   Genes: NZ_CP043808_1_1749293_1748589

18. 3-hydroxyacyl-[acyl-carrier-protein] dehydratase (n-C18:0), EC 4.2.1.59, 4.2.1.58, 4.2.1.60, 4.2.1.61
   R-3-Hydroxyoctadecanoyl-acyl-carrierprotein- => H2O + trans-octadec-2-enoyl-[acyl-carrier protein]  (cytosol)
   KEGG R07764; MetaNetX MNXR94883

19. (3R)-3-Hydroxybutanoyl-[acyl-carrier-protein] hydro-lyase, EC 2.3.1.86
   (R)-3-Hydroxyoctanoyl-[acyl-carrier protein] => H2O + (2E)-Octenoyl-[acp]  (cytosol)
   Genes: NZ_CP043808_1_105929_107392 or NZ_CP043808_1_2447651_2446158 or NZ_CP043808_1_2898761_2900296
   KEGG R04537; MetaNetX MNXR94888

20. Octanoyl-[acyl-carrier protein]:malonyl-CoA C-acyltransferase(decarboxylating, oxoacyl- and enoyl-reducing), EC 2.3.1.86
   H+ + NADH + (2E)-Octenoyl-[acp] => NAD + Octanoyl-ACP  (cytosol)
   Genes: NZ_CP043808_1_105929_107392 or NZ_CP043808_1_2447651_2446158 or NZ_CP043808_1_2898761_2900296
   KEGG R04958; MetaNetX MNXR109249

21. Octanoyl-[acyl-carrier protein]:malonyl-[acyl-carrier-protein] C-acyltransferase (decarboxylating), EC 2.3.1.180
   H+ + Octanoyl-ACP + Malonyl-acyl-carrierprotein- => CO2 + 3-oxodecanoyl-acp + ACP  (cytosol)
   Genes: NZ_CP043808_1_105929_107392 or NZ_CP043808_1_1947815_1948801 or NZ_CP043808_1_1949276_1950505 or NZ_CP043808_1_2447651_2446158 or NZ_CP043808_1_2898761_2900296
   KEGG R04960; MetaNetX MNXR109251

22. (3R)-3-Hydroxydecanoyl-[acyl-carrier-protein]:NADP+ oxidoreductase, EC 2.3.1.86
   H+ + NADPH + 3-oxodecanoyl-acp => NADP + (R)-3-Hydroxydecanoyl-[acyl-carrier protein]  (cytosol)
   Genes: NZ_CP043808_1_105929_107392 or NZ_CP043808_1_1749293_1748589 or NZ_CP043808_1_2447651_2446158 or NZ_CP043808_1_2898761_2900296
   KEGG R04534; MetaNetX MNXR94941

23. (3R)-3-Hydroxybutanoyl-[acyl-carrier-protein] hydro-lyase, EC 2.3.1.86
   (R)-3-Hydroxydecanoyl-[acyl-carrier protein] <=> H2O + (2E)-Decenoyl-[acp]  (cytosol)
   Genes: NZ_CP043808_1_105929_107392 or NZ_CP043808_1_2447651_2446158 or NZ_CP043808_1_2898761_2900296
   KEGG R04535; MetaNetX MNXR94876

24. Decanoyl-[acyl-carrier protein]:malonyl-CoA C-acyltransferase(decarboxylating, oxoacyl- and enoyl-reducing), EC 2.3.1.86
   H+ + NADH + (2E)-Decenoyl-[acp] => NAD + Decanoyl-ACP  (cytosol)
   Genes: NZ_CP043808_1_105929_107392 or NZ_CP043808_1_2447651_2446158 or NZ_CP043808_1_2898761_2900296
   KEGG R04961; MetaNetX MNXR109252

25. Decanoyl-[acyl-carrier protein]:malonyl-[acyl-carrier-protein] C-acyltransferase (decarboxylating), EC 2.3.1.180
   H+ + Decanoyl-ACP + Malonyl-acyl-carrierprotein- => CO2 + 3-oxododecanoyl-acp + ACP  (cytosol)
   Genes: NZ_CP043808_1_105929_107392 or NZ_CP043808_1_1947815_1948801 or NZ_CP043808_1_1949276_1950505 or NZ_CP043808_1_2447651_2446158 or NZ_CP043808_1_2898761_2900296
   KEGG R04963; MetaNetX MNXR109254

26. (3R)-3-Hydroxydodecanoyl-[acyl-carrier-protein]:NADP+ oxidoreductase, EC 2.3.1.86
   NADP + D-3-Hydroxydodecanoyl-[acp] <=> H+ + NADPH + 3-oxododecanoyl-acp  (cytosol)
   Genes: NZ_CP043808_1_105929_107392 or NZ_CP043808_1_1749293_1748589 or NZ_CP043808_1_2447651_2446158 or NZ_CP043808_1_2898761_2900296
   KEGG R04964; MetaNetX MNXR94942

27. (3R)-3-Hydroxypalmitoyl-[acyl-carrier-protein] hydro-lyase, EC 2.3.1.86
   HMA <=> H2O + (2E)-Tetradecenoyl-[acp]  (cytosol)
   Genes: NZ_CP043808_1_105929_107392 or NZ_CP043808_1_2447651_2446158 or NZ_CP043808_1_2898761_2900296
   KEGG R04568; MetaNetX MNXR94879

28. Tetradecanoyl-[acyl-carrier protein]:malonyl-CoA C-acyltransferase(decarboxylating, oxoacyl- and enoyl-reducing), EC 2.3.1.86
   H+ + NADH + (2E)-Tetradecenoyl-[acp] => NAD + Myristoyl-ACP  (cytosol)
   Genes: NZ_CP043808_1_105929_107392 or NZ_CP043808_1_2447651_2446158 or NZ_CP043808_1_2898761_2900296
   KEGG R04966; MetaNetX MNXR109255

29. Tetradecanoyl-[acyl-carrier protein]:malonyl-[acyl-carrier-protein] C-acyltransferase (decarboxylating), EC 2.3.1.180
   H+ + Myristoyl-ACP + Malonyl-acyl-carrierprotein- => CO2 + 3-oxohexadecanoyl-acp + ACP  (cytosol)
   Genes: NZ_CP043808_1_105929_107392 or NZ_CP043808_1_1947815_1948801 or NZ_CP043808_1_1949276_1950505 or NZ_CP043808_1_2447651_2446158 or NZ_CP043808_1_2898761_2900296
   KEGG R04968; MetaNetX MNXR109257

30. (3R)-3-Hydroxypalmitoyl-[acyl-carrier-protein]:NADP+ oxidoreductase, EC 2.3.1.86
   NADP + R-3-hydroxypalmitoyl-acyl-carrierprotein- <=> H+ + NADPH + 3-oxohexadecanoyl-acp  (cytosol)
   Genes: NZ_CP043808_1_105929_107392 or NZ_CP043808_1_1749293_1748589 or NZ_CP043808_1_2447651_2446158 or NZ_CP043808_1_2898761_2900296
   KEGG R04543; MetaNetX MNXR94946

31. (3R)-3-Hydroxybutanoyl-[acyl-carrier protein]:NADP+ oxidoreductase, EC 2.3.1.86
   NADP + (R)-3-Hydroxybutanoyl-[acyl-carrier protein] <=> H+ + NADPH + Acetoacetyl-ACP  (cytosol)
   Genes: NZ_CP043808_1_105929_107392 or NZ_CP043808_1_1749293_1748589 or NZ_CP043808_1_2447651_2446158 or NZ_CP043808_1_2898761_2900296
   KEGG R04533; MetaNetX MNXR94951

32. acyl-[acyl-carrier-protein]:NAD+ oxidoreductase, EC 1.3.1.9
   H+ + NADH + trans-2,3-Dehydroacyl-[acyl-carrier protein] => NAD + Acyl-[acyl-carrier protein]  (cytosol)
   KEGG R01403; MetaNetX MNXR106970

33. (3R)-3-Hydroxypalmitoyl-[acyl-carrier protein] hydro-lyase, EC 4.2.1.59, 4.2.1.58, 4.2.1.60, 4.2.1.61
   R-3-hydroxypalmitoyl-acyl-carrierprotein- <=> H2O + 2-Hexadecenoyl-[acyl-carrier protein]  (cytosol)

34. rxn07579, EC 1.3.1.9
   H+ + NADH + (2E)-Octadecenoyl-[acp] => NAD + Stearoyl-[acyl-carrier protein]  (cytosol)
   KEGG R07765; MetaNetX MNXR111353

35. 3-oxoacyl-[acyl-carrier-protein] synthase (n-C12:1), EC 2.3.1.179, 2.3.1.41
   H+ + Malonyl-acyl-carrierprotein- + cis-dec-3-enoyl-[acyl-carrier protein] => CO2 + ACP + 3-oxo-cis-dodec-5-enoyl-[acyl-carrier protein]  (cytosol)
   Genes: NZ_CP043808_1_1949276_1950505

36. 3-oxoacyl-[acyl-carrier-protein] reductase (n-C12:1), EC 1.1.1.100
   H+ + NADPH + 3-oxo-cis-dodec-5-enoyl-[acyl-carrier protein] <=> NADP + (R)-3-hydroxy-cis-dodec-5-enoyl-[acyl-carrier protein]  (cytosol)
   Genes: NZ_CP043808_1_1749293_1748589

37. 3-hydroxyacyl-[acyl-carrier-protein] dehydratase (n-C12:1), EC 4.2.1.59, 4.2.1.58, 4.2.1.60, 4.2.1.61
   (R)-3-hydroxy-cis-dodec-5-enoyl-[acyl-carrier protein] => H2O + trans-3-cis-5-dodecenoyl-[acyl-carrier protein]  (cytosol)

38. enoyl-[acyl-carrier-protein] reductase (NADH) (n-C12:1), EC 1.3.1.9
   H+ + NADH + trans-3-cis-5-dodecenoyl-[acyl-carrier protein] <=> NAD + cis-dodec-5-enoyl-[acyl-carrier protein]  (cytosol)

39. 3-oxoacyl-[acyl-carrier-protein] synthase (n-C14:1), EC 2.3.1.179, 2.3.1.41
   H+ + Malonyl-acyl-carrierprotein- + cis-dodec-5-enoyl-[acyl-carrier protein] => CO2 + ACP + 3-oxo-cis-myristol-7-eoyl-[acyl-carrier protein]  (cytosol)
   Genes: NZ_CP043808_1_1949276_1950505

40. 3-oxoacyl-[acyl-carrier-protein] reductase (n-C14:1), EC 1.1.1.100
   H+ + NADPH + 3-oxo-cis-myristol-7-eoyl-[acyl-carrier protein] <=> NADP + (R)-3-hydroxy-cis-myristol-7-eoyl-[acyl-carrier protein]  (cytosol)
   Genes: NZ_CP043808_1_1749293_1748589

41. 3-hydroxyacyl-[acyl-carrier-protein] dehydratase (n-C14:1), EC 4.2.1.59, 4.2.1.58, 4.2.1.60, 4.2.1.61
   (R)-3-hydroxy-cis-myristol-7-eoyl-[acyl-carrier protein] => H2O + trans-3-cis-7-myristoleoyl-[acyl-carrier protein]  (cytosol)

42. enoyl-[acyl-carrier-protein] reductase (NADH) (n-C14:1), EC 1.3.1.9
   H+ + NADH + trans-3-cis-7-myristoleoyl-[acyl-carrier protein] <=> NAD + Tetradecenoyl-ACP  (cytosol)

43. 3-oxoacyl-[acyl-carrier-protein] synthase (n-C16:1), EC 2.3.1.179, 2.3.1.41
   H+ + Malonyl-acyl-carrierprotein- + Tetradecenoyl-ACP => CO2 + ACP + 3-oxo-cis-palm-9-eoyl-[acyl-carrier protein]  (cytosol)
   Genes: NZ_CP043808_1_1949276_1950505

44. 3-oxoacyl-[acyl-carrier-protein] reductase (n-C16:1), EC 1.1.1.100
   H+ + NADPH + 3-oxo-cis-palm-9-eoyl-[acyl-carrier protein] <=> NADP + (R)-3-hydroxy-cis-palm-9-eoyl-[acyl-carrier protein]  (cytosol)
   Genes: NZ_CP043808_1_1749293_1748589

45. 3-hydroxyacyl-[acyl-carrier-protein] dehydratase (n-C16:1), EC 4.2.1.59, 4.2.1.58, 4.2.1.60, 4.2.1.61
   (R)-3-hydroxy-cis-palm-9-eoyl-[acyl-carrier protein] => H2O + trans-3-cis-9-palmitoleoyl-[acyl-carrier protein]  (cytosol)

46. enoyl-[acyl-carrier-protein] reductase (NADH) (n-C16:1), EC 1.3.1.9
   H+ + NADH + trans-3-cis-9-palmitoleoyl-[acyl-carrier protein] <=> NAD + Hexadecenoyl-ACP  (cytosol)

47. 3-oxoacyl-[acyl-carrier-protein] synthase (n-C18:1), EC 2.3.1.179, 2.3.1.41
   H+ + Malonyl-acyl-carrierprotein- + Hexadecenoyl-ACP => CO2 + ACP + 3-oxo-cis-vacc-11-enoyl-[acyl-carrier protein]  (cytosol)
   Genes: NZ_CP043808_1_1949276_1950505

48. 3-oxoacyl-[acyl-carrier-protein] reductase (n-C18:1), EC 1.1.1.100
   H+ + NADPH + 3-oxo-cis-vacc-11-enoyl-[acyl-carrier protein] <=> NADP + (R)-3-hydroxy-cis-vacc-11-enoyl-[acyl-carrier protein]  (cytosol)
   Genes: NZ_CP043808_1_1749293_1748589

49. 3-hydroxyacyl-[acyl-carrier-protein] dehydratase (n-C18:1), EC 4.2.1.59, 4.2.1.58, 4.2.1.60, 4.2.1.61
   (R)-3-hydroxy-cis-vacc-11-enoyl-[acyl-carrier protein] => H2O + trans-3-cis-11-vacceoyl-[acyl-carrier protein]  (cytosol)

50. enoyl-[acyl-carrier-protein] reductase (NADH) (n-C18:1), EC 1.3.1.9
   H+ + NADH + trans-3-cis-11-vacceoyl-[acyl-carrier protein] <=> NAD + Octadecenoyl-ACP  (cytosol)

51. acyl-CoA oxidase (octadecanoyl-CoA), peroxisomal, EC 1.3.3.6
   H+ + O2 + strcoa => H2O2 + (2E)-Octadecenoyl-CoA  (cytosol)
   Genes: NZ_CP043808_1_1190269_1189148 or NZ_CP043808_1_2552489_2554324 or NZ_CP043808_1_3218600_3217449

52. acyl-CoA oxidase (hexadecanoyl-CoA), peroxisomal, EC 1.3.3.6
   O2 + Palmitoyl-CoA => H2O2 + (2E)-Hexadecenoyl-CoA  (cytosol)
   Genes: NZ_CP043808_1_1190269_1189148 or NZ_CP043808_1_2552489_2554324 or NZ_CP043808_1_3218600_3217449

53. acyl-CoA oxidase, EC 1.3.3.6
   O2 + Myristoyl-CoA => H2O2 + (2E)-Tetradecenoyl-CoA  (cytosol)
   Genes: NZ_CP043808_1_1190269_1189148 or NZ_CP043808_1_2552489_2554324 or NZ_CP043808_1_3218600_3217449

54. acyl-CoA oxidase (dodecanoyl-CoA), peroxisomal, EC 1.3.3.6
   O2 + Lauroyl-CoA => H2O2 + (2E)-Dodecenoyl-CoA  (cytosol)
   Genes: NZ_CP043808_1_1190269_1189148 or NZ_CP043808_1_2552489_2554324 or NZ_CP043808_1_3218600_3217449

55. acyl-CoA oxidase (decanoyl-CoA), peroxisomal, EC 1.3.3.6
   O2 + Decanoyl-CoA => H2O2 + (2E)-Decenoyl-CoA  (cytosol)
   Genes: NZ_CP043808_1_1190269_1189148 or NZ_CP043808_1_2552489_2554324 or NZ_CP043808_1_3218600_3217449

56. b-ketoacyl synthetase (Iso-C14:0), EC 2.3.1.179, 2.3.1.41
   12 H+ + 8 NADPH + 4 Malonyl-acyl-carrierprotein- + Iso-C6:0 ACP => 4 H2O + 4 CO2 + 8 NADP + 4 ACP + Iso-C14:0 ACP  (cytosol)
   Genes: NZ_CP043808_1_1949276_1950505

57. b-ketoacyl synthetase (Iso-C15:0), EC 2.3.1.179, 2.3.1.41
   12 H+ + 8 NADPH + 4 Malonyl-acyl-carrierprotein- + Iso-C7:0 ACP => 4 H2O + 4 CO2 + 8 NADP + 4 ACP + iso-C15:0 ACP  (cytosol)
   Genes: NZ_CP043808_1_1949276_1950505

58. b-ketoacyl synthetase (C15:0), EC 2.3.1.179, 2.3.1.41
   15 H+ + 10 NADPH + 5 Malonyl-acyl-carrierprotein- + Fatty Acid (n-C5:0 ACP) => 5 H2O + 5 CO2 + 10 NADP + 5 ACP + pentadecanoyl-ACP (n-C15:0ACP)  (cytosol)
   Genes: NZ_CP043808_1_1949276_1950505

59. b-ketoacyl synthetase (Iso-C16:0), EC 2.3.1.179, 2.3.1.41
   15 H+ + 10 NADPH + 5 Malonyl-acyl-carrierprotein- + Iso-C6:0 ACP => 5 H2O + 5 CO2 + 10 NADP + 5 ACP + Iso-C16:0 ACP  (cytosol)
   Genes: NZ_CP043808_1_1949276_1950505

60. b-ketoacyl synthetase (C17:0), EC 2.3.1.179, 2.3.1.41
   18 H+ + 12 NADPH + 6 Malonyl-acyl-carrierprotein- + Fatty Acid (n-C5:0 ACP) => 6 H2O + 6 CO2 + 12 NADP + 6 ACP + heptadecanoyl-ACP (n-C17:0ACP)  (cytosol)
   Genes: NZ_CP043808_1_1949276_1950505

61. MALONYL-ACPDECARBOX-RXN, EC 2.3.1.179, 2.3.1.41
   H+ + Malonyl-acyl-carrierprotein- => CO2 + Acetyl-ACP  (cytosol)
   Genes: NZ_CP043808_1_1949276_1950505

62. Acyl-[acyl-carrier-protein]:malonyl-[acyl-carrier-protein] C-acyltransferase (decarboxylating), EC 2.3.1.180
   H+ + Malonyl-acyl-carrierprotein- + Acetyl-ACP => CO2 + Acetoacetyl-ACP + ACP  (cytosol)
   Genes: NZ_CP043808_1_105929_107392 or NZ_CP043808_1_1947815_1948801 or NZ_CP043808_1_1949276_1950505 or NZ_CP043808_1_2447651_2446158 or NZ_CP043808_1_2898761_2900296
   KEGG R04355; MetaNetX MNXR100912

Genes: NZ_CP043808_1_105929_107392, NZ_CP043808_1_2447651_2446158, NZ_CP043808_1_2898761_2900296, NZ_CP043808_1_1749293_1748589, NZ_CP043808_1_1947815_1948801, NZ_CP043808_1_1949276_1950505, NZ_CP043808_1_1190269_1189148, NZ_CP043808_1_2552489_2554324, NZ_CP043808_1_3218600_3217449

Subsystem: (5Z)-dodecenoate biosynthesis II